One subsystem of AGORA2 Escherichia coli P0304816 14, a genome-scale metabolic model of Escherichia coli P0304816 14, version 2.01: 1145 reactions (part 4 of 6).

reaction | equation | compartment | EC | gene rule | PMID
Glycyl-L-asparagine transport via ABC system, periplasmatic | ATP [cytosol] + Glycyl-L-asparagine [periplasm] + H2O [cytosol] -> ADP [cytosol] + Glycyl-L-asparagine [cytosol] + H+ [cytosol] + phosphate [cytosol] | several | - | - | -
Glycyl-L-aspartate diffusion extracellular to periplasm | Glycyl-L-aspartate [extracellular space] <-> Glycyl-L-aspartate [periplasm] | several | - | - | -
Glycyl-L-aspartate transport via ABC system, periplasmatic | ATP [cytosol] + Glycyl-L-aspartate [periplasm] + H2O [cytosol] -> ADP [cytosol] + Glycyl-L-aspartate [cytosol] + H+ [cytosol] + phosphate [cytosol] | several | - | - | -
glycine betaine diffusion extracellular to periplasm | glycine betaine [extracellular space] <-> glycine betaine [periplasm] | several | - | - | -
Glycine betaine transport via ABC system, periplasmatic | ATP [cytosol] + glycine betaine [periplasm] + H2O [cytosol] -> ADP [cytosol] + glycine betaine [cytosol] + H+ [cytosol] + phosphate [cytosol] | several | - | - | -
Glycine betaine transport via proton symport, reversible, periplasmatic | glycine betaine [periplasm] + H+ [periplasm] <-> glycine betaine [cytosol] + H+ [cytosol] | several | - | - | -
Glycerol 3-phosphate diffusion extracellular to periplasm | Glycerol 3-phosphate [extracellular space] <-> Glycerol 3-phosphate [periplasm] | several | - | - | -
sn-Glycerol 3-phosphate transport via ABC system, periplasmatic | ATP [cytosol] + Glycerol 3-phosphate [periplasm] + H2O [cytosol] -> ADP [cytosol] + Glycerol 3-phosphate [cytosol] + H+ [cytosol] + phosphate [cytosol] | several | 3.6.3.20 | - | -
glycerol-3-phosphate transport in via proton symport irreversible, periplasmatic | Glycerol 3-phosphate [periplasm] + H+ [periplasm] -> Glycerol 3-phosphate [cytosol] + H+ [cytosol] | several | - | - | -
glycolate diffusion extracellular to periplasm | glycolate [extracellular space] <-> glycolate [periplasm] | several | - | - | -
glycolate transport via proton symport, reversible, periplasmatic | glycolate [periplasm] + H+ [periplasm] <-> glycolate [cytosol] + H+ [cytosol] | several | - | - | -
Gly-Cys diffusion extracellular to periplasm | Gly-Cys [extracellular space] <-> Gly-Cys [periplasm] | several | - | - | -
Gly-Cys ABC transporter, periplasmatic | ATP [cytosol] + Gly-Cys [periplasm] + H2O [cytosol] -> ADP [cytosol] + Gly-Cys [cytosol] + H+ [cytosol] + phosphate [cytosol] | several | - | - | -
Glycerol diffusion extracellular to periplasm | Glycerol [extracellular space] <-> Glycerol [periplasm] | several | - | - | -
Glycerol Transport via Channel, periplasmatic | Glycerol [cytosol] <-> Glycerol [periplasm] | several | - | - | -
Glycyl-L-glutamine diffusion extracellular to periplasm | Glycyl-L-glutamine [extracellular space] <-> Glycyl-L-glutamine [periplasm] | several | - | - | -
Glycyl-L-glutamine transport via ABC system, periplasmatic | ATP [cytosol] + Glycyl-L-glutamine [periplasm] + H2O [cytosol] -> ADP [cytosol] + Glycyl-L-glutamine [cytosol] + H+ [cytosol] + phosphate [cytosol] | several | - | - | -
Glycyl-L-glutamate diffusion extracellular to periplasm | Glycyl-L-glutamate [extracellular space] <-> Glycyl-L-glutamate [periplasm] | several | - | - | -
Glycyl-L-glutamate transport via ABC system, periplasmatic | ATP [cytosol] + Glycyl-L-glutamate [periplasm] + H2O [cytosol] -> ADP [cytosol] + Glycyl-L-glutamate [cytosol] + H+ [cytosol] + phosphate [cytosol] | several | - | - | -
Glycylleucine diffusion extracellular to periplasm | Glycylleucine [extracellular space] <-> Glycylleucine [periplasm] | several | - | - | -
Transport of Glycylleucine by the Apical Pept1 Amino Acid Transporters, periplasmatic | Glycylleucine [periplasm] + H+ [periplasm] -> Glycylleucine [cytosol] + H+ [cytosol] | several | - | - | -
Glycyl-L-methionine diffusion extracellular to periplasm | Glycyl-L-methionine [extracellular space] <-> Glycyl-L-methionine [periplasm] | several | - | - | -
Glycyl-L-methionine transport via ABC system, periplasmatic | ATP [cytosol] + Glycyl-L-methionine [periplasm] + H2O [cytosol] -> ADP [cytosol] + Glycyl-L-methionine [cytosol] + H+ [cytosol] + phosphate [cytosol] | several | - | - | -
Glycylphenylalanine diffusion extracellular to periplasm | Glycylphenylalanine [extracellular space] <-> Glycylphenylalanine [periplasm] | several | - | - | -
Glycyl-L-phenylalanine transport via ABC system, periplasmatic | ATP [cytosol] + Glycylphenylalanine [periplasm] + H2O [cytosol] -> ADP [cytosol] + Glycylphenylalanine [cytosol] + H+ [cytosol] + phosphate [cytosol] | several | - | - | -
Glycylproline diffusion extracellular to periplasm | Glycylproline [extracellular space] <-> Glycylproline [periplasm] | several | - | - | -
Glycyl-L-proline transport via ABC system, periplasmatic | ATP [cytosol] + Glycylproline [periplasm] + H2O [cytosol] -> ADP [cytosol] + Glycylproline [cytosol] + H+ [cytosol] + phosphate [cytosol] | several | - | - | -
Glycyl-L-tyrosine diffusion extracellular to periplasm | Glycyl-L-tyrosine [extracellular space] <-> Glycyl-L-tyrosine [periplasm] | several | - | - | -
Glycyl-L-tyrosine transport via ABC system, periplasmatic | ATP [cytosol] + Glycyl-L-tyrosine [periplasm] + H2O [cytosol] -> ADP [cytosol] + Glycyl-L-tyrosine [cytosol] + H+ [cytosol] + phosphate [cytosol] | several | - | - | -
Glycine diffusion extracellular to periplasm | Glycine [extracellular space] <-> Glycine [periplasm] | several | - | - | -
Glycine Reversible Transport via Proton Symport, periplasmatic | Glycine [periplasm] + H+ [periplasm] <-> Glycine [cytosol] + H+ [cytosol] | several | - | - | -
Gemfibrozil 1-O-Beta-Glucuronide diffusion extracellular to periplasm | Gemfibrozil 1-O-Beta-Glucuronide [extracellular space] <-> Gemfibrozil 1-O-Beta-Glucuronide [periplasm] | several | - | - | -
Glucuronate transport in via proton symport Gemfibrozil 1-O-Beta-Glucuronide, periplasmatic | Gemfibrozil 1-O-Beta-Glucuronide [periplasm] + H+ [periplasm] -> Gemfibrozil 1-O-Beta-Glucuronide [cytosol] + H+ [cytosol] | several | - | - | -
M3 Glucuronide diffusion extracellular to periplasm | M3 Glucuronide [extracellular space] <-> M3 Glucuronide [periplasm] | several | - | - | -
Glucuronate transport in via proton symport M3 Glucuronide, periplasmatic | M3 Glucuronide [periplasm] + H+ [periplasm] -> M3 Glucuronide [cytosol] + H+ [cytosol] | several | - | - | -
beta-glucuronidase reaction product export Gemfibrozil M3 (Benzoic Acid Metabolite), periplasmatic | Gemfibrozil M3 (Benzoic Acid Metabolite) [cytosol] -> Gemfibrozil M3 (Benzoic Acid Metabolite) [periplasm] | several | - | - | -
Gemfibrozil M3 (Benzoic Acid Metabolite) diffusion extracellular to periplasm | Gemfibrozil M3 (Benzoic Acid Metabolite) [extracellular space] <-> Gemfibrozil M3 (Benzoic Acid Metabolite) [periplasm] | several | - | - | -
M2 Glucuronide diffusion extracellular to periplasm | M2 Glucuronide [extracellular space] <-> M2 Glucuronide [periplasm] | several | - | - | -
Glucuronate transport in via proton symport M2 Glucuronide, periplasmatic | M2 Glucuronide [periplasm] + H+ [periplasm] -> M2 Glucuronide [cytosol] + H+ [cytosol] | several | - | - | -
beta-glucuronidase reaction product export Gemfibrozil M2 (Benzyl Alcohol Metabolite), periplasmatic | Gemfibrozil M2 (Benzyl Alcohol Metabolite) [cytosol] -> Gemfibrozil M2 (Benzyl Alcohol Metabolite) [periplasm] | several | - | - | -
Gemfibrozil M2 (Benzyl Alcohol Metabolite) diffusion extracellular to periplasm | Gemfibrozil M2 (Benzyl Alcohol Metabolite) [extracellular space] <-> Gemfibrozil M2 (Benzyl Alcohol Metabolite) [periplasm] | several | - | - | -
M1 Glucuronide diffusion extracellular to periplasm | M1 Glucuronide [extracellular space] <-> M1 Glucuronide [periplasm] | several | - | - | -
Glucuronate transport in via proton symport M1 Glucuronide, periplasmatic | M1 Glucuronide [periplasm] + H+ [periplasm] -> M1 Glucuronide [cytosol] + H+ [cytosol] | several | - | - | -
beta-glucuronidase reaction product export Gemfibrozil M1 (4-Ring Hydroxylated Metabolite), periplasmatic | Gemfibrozil M1 (4-Ring Hydroxylated Metabolite) [cytosol] -> Gemfibrozil M1 (4-Ring Hydroxylated Metabolite) [periplasm] | several | - | - | -
Gemfibrozil M1 (4-Ring Hydroxylated Metabolite) diffusion extracellular to periplasm | Gemfibrozil M1 (4-Ring Hydroxylated Metabolite) [extracellular space] <-> Gemfibrozil M1 (4-Ring Hydroxylated Metabolite) [periplasm] | several | - | - | -
beta-glucuronidase reaction product export Gemfibrozil, periplasmatic | Gemfibrozil [cytosol] -> Gemfibrozil [periplasm] | several | - | - | -
Gemfibrozil diffusion extracellular to periplasm | Gemfibrozil [extracellular space] <-> Gemfibrozil [periplasm] | several | - | - | -
Guanosine diffusion extracellular to periplasm | Guanosine [extracellular space] <-> Guanosine [periplasm] | several | - | - | -
Guanosine Transport in via Proton Symport Reversible, periplasmatic | Guanosine [periplasm] + H+ [periplasm] <-> Guanosine [cytosol] + H+ [cytosol] | several | - | - | -
glucuronide-thiomethyl-acetaminophen conjugate diffusion extracellular to periplasm | glucuronide-thiomethyl-acetaminophen conjugate [extracellular space] <-> glucuronide-thiomethyl-acetaminophen conjugate [periplasm] | several | - | - | -
Glucuronate transport in via proton symport glucuronide-thiomethyl-acetaminophen conjugate, periplasmatic | glucuronide-thiomethyl-acetaminophen conjugate [periplasm] + H+ [periplasm] -> glucuronide-thiomethyl-acetaminophen conjugate [cytosol] + H+ [cytosol] | several | - | - | -
Water diffusion extracellular to periplasm | H2O [extracellular space] <-> H2O [periplasm] | several | - | - | -
H2O Transport via Diffusion, periplasmatic | H2O [periplasm] <-> H2O [cytosol] | several | - | - | -
hydrogen transport, periplasmatic | Hydrogen [cytosol] <-> Hydrogen [periplasm] | several | - | - | -
Hydrogen diffusion extracellular to periplasm | Hydrogen [extracellular space] <-> Hydrogen [periplasm] | several | - | - | -
Hexadecanoate (n-C16:0) diffusion extracellular to periplasm | Hexadecanoate (n-C16:0) [extracellular space] <-> Hexadecanoate (n-C16:0) [periplasm] | several | - | - | -
Hexadecanoate transport via proton symport, periplasmatic | H+ [periplasm] + Hexadecanoate (n-C16:0) [periplasm] -> H+ [cytosol] + Hexadecanoate (n-C16:0) [cytosol] | several | - | - | -
hexanesulfonate diffusion extracellular to periplasm | hexanesulfonate [extracellular space] <-> hexanesulfonate [periplasm] | several | - | - | -
hexanesulfonate transport via ABC system, periplasmatic | ATP [cytosol] + H2O [cytosol] + hexanesulfonate [periplasm] -> ADP [cytosol] + H+ [cytosol] + hexanesulfonate [cytosol] + phosphate [cytosol] | several | - | - | -
Mercury (Hg+2) ABC transporter, periplasmatic | ATP [cytosol] + H2O [cytosol] + Hg2+ [cytosol] -> ADP [cytosol] + H+ [cytosol] + Hg2+ [periplasm] + phosphate [cytosol] | several | - | - | -
Hg2+ diffusion extracellular to periplasm | Hg2+ [extracellular space] <-> Hg2+ [periplasm] | several | - | - | -
L-histidine diffusion extracellular to periplasm | L-histidine [extracellular space] <-> L-histidine [periplasm] | several | - | - | -
Transport of L-Histidine by Y+ Transporter, periplasmatic | L-histidine [cytosol] <-> L-histidine [periplasm] | several | - | - | -
L-histidine transport via ABC system, periplasmatic | ATP [cytosol] + H2O [cytosol] + L-histidine [periplasm] -> ADP [cytosol] + H+ [cytosol] + L-histidine [cytosol] + phosphate [cytosol] | several | 3.6.3.21 | - | -
L histidine transport in via proton symport, periplasmatic | H+ [periplasm] + L-histidine [periplasm] -> H+ [cytosol] + L-histidine [cytosol] | several | - | - | -
Hesperetin 3,7-Diglucuronide diffusion extracellular to periplasm | Hesperetin 3,7-Diglucuronide [extracellular space] <-> Hesperetin 3,7-Diglucuronide [periplasm] | several | - | - | -
Glucuronate transport in via proton symport Hesperetin 3 7-Diglucuronide, periplasmatic | H+ [periplasm] + Hesperetin 3,7-Diglucuronide [periplasm] -> H+ [cytosol] + Hesperetin 3,7-Diglucuronide [cytosol] | several | - | - | -
Hesperetin 3-O-Glucuronide 7-Sulfate diffusion extracellular to periplasm | Hesperetin 3-O-Glucuronide 7-Sulfate [extracellular space] <-> Hesperetin 3-O-Glucuronide 7-Sulfate [periplasm] | several | - | - | -
Glucuronate transport in via proton symport Hesperetin 3-O-Glucuronide 7-Sulfate, periplasmatic | H+ [periplasm] + Hesperetin 3-O-Glucuronide 7-Sulfate [periplasm] -> H+ [cytosol] + Hesperetin 3-O-Glucuronide 7-Sulfate [cytosol] | several | - | - | -
Hesperetin 3-O-Glucuronide (Aglycone Of Hesperidin) diffusion extracellular to periplasm | Hesperetin 3-O-Glucuronide (Aglycone Of Hesperidin) [extracellular space] <-> Hesperetin 3-O-Glucuronide (Aglycone Of Hesperidin) [periplasm] | several | - | - | -
Glucuronate transport in via proton symport Hesperetin 3-O-Glucuronide (Aglycone Of Hesperidin), periplasmatic | H+ [periplasm] + Hesperetin 3-O-Glucuronide (Aglycone Of Hesperidin) [periplasm] -> H+ [cytosol] + Hesperetin 3-O-Glucuronide (Aglycone Of Hesperidin) [cytosol] | several | - | - | -
beta-glucuronidase reaction product export Hesperetin 3-O-Glucuronide (Aglycone Of Hesperidin), periplasmatic | Hesperetin 3-O-Glucuronide (Aglycone Of Hesperidin) [cytosol] -> Hesperetin 3-O-Glucuronide (Aglycone Of Hesperidin) [periplasm] | several | - | - | -
beta-glucuronidase reaction product export Hesperetin 3-O-Sulfate, periplasmatic | Hesperetin 3-O-Sulfate [cytosol] -> Hesperetin 3-O-Sulfate [periplasm] | several | - | - | -
Hesperetin 3-O-Sulfate diffusion extracellular to periplasm | Hesperetin 3-O-Sulfate [extracellular space] <-> Hesperetin 3-O-Sulfate [periplasm] | several | - | - | -
Hesperetin 7-O-Glucuronide 3-Sulfate diffusion extracellular to periplasm | Hesperetin 7-O-Glucuronide 3-Sulfate [extracellular space] <-> Hesperetin 7-O-Glucuronide 3-Sulfate [periplasm] | several | - | - | -
Glucuronate transport in via proton symport Hesperetin 7-O-Glucuronide 3-Sulfate, periplasmatic | H+ [periplasm] + Hesperetin 7-O-Glucuronide 3-Sulfate [periplasm] -> H+ [cytosol] + Hesperetin 7-O-Glucuronide 3-Sulfate [cytosol] | several | - | - | -
Hesperetin 7-O-Glucuronide (Aglycone Of Hesperidin) diffusion extracellular to periplasm | Hesperetin 7-O-Glucuronide (Aglycone Of Hesperidin) [extracellular space] <-> Hesperetin 7-O-Glucuronide (Aglycone Of Hesperidin) [periplasm] | several | - | - | -
Glucuronate transport in via proton symport Hesperetin 7-O-Glucuronide (Aglycone Of Hesperidin), periplasmatic | H+ [periplasm] + Hesperetin 7-O-Glucuronide (Aglycone Of Hesperidin) [periplasm] -> H+ [cytosol] + Hesperetin 7-O-Glucuronide (Aglycone Of Hesperidin) [cytosol] | several | - | - | -
beta-glucuronidase reaction product export Hesperetin 7-O-Glucuronide (Aglycone Of Hesperidin), periplasmatic | Hesperetin 7-O-Glucuronide (Aglycone Of Hesperidin) [cytosol] -> Hesperetin 7-O-Glucuronide (Aglycone Of Hesperidin) [periplasm] | several | - | - | -
beta-glucuronidase reaction product export Hesperetin 7-O-Sulfate, periplasmatic | Hesperetin 7-O-Sulfate [cytosol] -> Hesperetin 7-O-Sulfate [periplasm] | several | - | - | -
Hesperetin 7-O-Sulfate diffusion extracellular to periplasm | Hesperetin 7-O-Sulfate [extracellular space] <-> Hesperetin 7-O-Sulfate [periplasm] | several | - | - | -
beta-glucuronidase reaction product export Hesperetin, periplasmatic | Hesperetin [cytosol] -> Hesperetin [periplasm] | several | - | - | -
Hesperetin diffusion extracellular to periplasm | Hesperetin [extracellular space] <-> Hesperetin [periplasm] | several | - | - | -
Hypoxanthine diffusion extracellular to periplasm | Hypoxanthine [extracellular space] <-> Hypoxanthine [periplasm] | several | - | - | -
Hypoxanthine transport irreversible, periplasmatic | Hypoxanthine [periplasm] -> Hypoxanthine [cytosol] | several | - | - | -
proton diffusion extracellular to periplasm | H+ [extracellular space] <-> H+ [periplasm] | several | - | - | -
ibuprofen acyl glucuronide diffusion extracellular to periplasm | ibuprofen acyl glucuronide [extracellular space] <-> ibuprofen acyl glucuronide [periplasm] | several | - | - | -
Glucuronate transport in via proton symport ibuprofen acyl glucuronide, periplasmatic | H+ [periplasm] + ibuprofen acyl glucuronide [periplasm] -> H+ [cytosol] + ibuprofen acyl glucuronide [cytosol] | several | - | - | -
beta-glucuronidase reaction product export ibuprofen-S, periplasmatic | ibuprofen-S [cytosol] -> ibuprofen-S [periplasm] | several | - | - | -
ibuprofen-S diffusion extracellular to periplasm | ibuprofen-S [extracellular space] <-> ibuprofen-S [periplasm] | several | - | - | -
L-Idonate diffusion extracellular to periplasm | L-Idonate [extracellular space] <-> L-Idonate [periplasm] | several | - | - | -
L-idonate transport via proton symport, reversible, periplasmatic | H+ [periplasm] + L-Idonate [periplasm] <-> H+ [cytosol] + L-Idonate [cytosol] | several | 3.6.3 | - | -
L-isoleucine diffusion extracellular to periplasm | L-isoleucine [extracellular space] <-> L-isoleucine [periplasm] | several | - | - | -
L-isoleucine transport via ABC system, periplasmatic | ATP [cytosol] + H2O [cytosol] + L-isoleucine [periplasm] -> ADP [cytosol] + H+ [cytosol] + L-isoleucine [cytosol] + phosphate [cytosol] | several | - | - | -
L-isoleucine reversible transport via proton symport, periplasmatic | H+ [periplasm] + L-isoleucine [periplasm] <-> H+ [cytosol] + L-isoleucine [cytosol] | several | - | - | -
Indomethacin Glucuronide diffusion extracellular to periplasm | Indomethacin Glucuronide [extracellular space] <-> Indomethacin Glucuronide [periplasm] | several | - | - | -
Glucuronate transport in via proton symport Indomethacin Glucuronide, periplasmatic | H+ [periplasm] + Indomethacin Glucuronide [periplasm] -> H+ [cytosol] + Indomethacin Glucuronide [cytosol] | several | - | - | -
beta-glucuronidase reaction product export Indomethacin, periplasmatic | Indomethacin [cytosol] -> Indomethacin [periplasm] | several | - | - | -
Indomethacin diffusion extracellular to periplasm | Indomethacin [extracellular space] <-> Indomethacin [periplasm] | several | - | - | -
indole-3-acetate diffusion extracellular to periplasm | indole-3-acetate [extracellular space] <-> indole-3-acetate [periplasm] | several | - | - | -
Indole-3-acetate transport in via proton symport reversible, periplasmatic | H+ [periplasm] + indole-3-acetate [periplasm] <-> H+ [cytosol] + indole-3-acetate [cytosol] | several | - | - | -
Indole diffusion extracellular to periplasm | Indole [extracellular space] <-> Indole [periplasm] | several | - | - | -
Indole transport via proton symport, reversible, periplasmatic | H+ [periplasm] + Indole [periplasm] <-> H+ [cytosol] + Indole [cytosol] | several | - | - | -
Inosine diffusion extracellular to periplasm | Inosine [extracellular space] <-> Inosine [periplasm] | several | - | - | -
Inosine Transport in via Proton Symport, Reversible, periplasmatic | H+ [periplasm] + Inosine [periplasm] <-> H+ [cytosol] + Inosine [cytosol] | several | - | - | -
Indanyl Glucuronide M1 diffusion extracellular to periplasm | Indanyl Glucuronide M1 [extracellular space] <-> Indanyl Glucuronide M1 [periplasm] | several | - | - | -
Glucuronate transport in via proton symport Indanyl Glucuronide M1, periplasmatic | H+ [periplasm] + Indanyl Glucuronide M1 [periplasm] -> H+ [cytosol] + Indanyl Glucuronide M1 [cytosol] | several | - | - | -
beta-glucuronidase reaction product export Indinavir, periplasmatic | Indinavir [cytosol] -> Indinavir [periplasm] | several | - | - | -
Indinavir diffusion extracellular to periplasm | Indinavir [extracellular space] <-> Indinavir [periplasm] | several | - | - | -
Isethionic acid diffusion extracellular to periplasm | Isethionic acid [extracellular space] <-> Isethionic acid [periplasm] | several | - | - | -
isethionate transport via ABC system, periplasmatic | ATP [cytosol] + H2O [cytosol] + Isethionic acid [periplasm] -> ADP [cytosol] + H+ [cytosol] + Isethionic acid [cytosol] + phosphate [cytosol] | several | - | - | -
Isoniazid diffusion extracellular to periplasm | Isoniazid [extracellular space] <-> Isoniazid [periplasm] | several | - | - | -
Isoniazid permease, periplasmatic | Isoniazid [periplasm] <-> Isoniazid [cytosol] | several | - | - | -
Isosorbide 5-Mononitrate 2-Beta-D-Glucuronide diffusion extracellular to periplasm | Isosorbide 5-Mononitrate 2-Beta-D-Glucuronide [extracellular space] <-> Isosorbide 5-Mononitrate 2-Beta-D-Glucuronide [periplasm] | several | - | - | -
Glucuronate transport in via proton symport Isosorbide 5-Mononitrate 2-Beta-D-Glucuronide, periplasmatic | H+ [periplasm] + Isosorbide 5-Mononitrate 2-Beta-D-Glucuronide [periplasm] -> H+ [cytosol] + Isosorbide 5-Mononitrate 2-Beta-D-Glucuronide [cytosol] | several | - | - | -
beta-glucuronidase reaction product export Isosorbide 5-Mononitrate, periplasmatic | Isosorbide 5-Mononitrate [cytosol] -> Isosorbide 5-Mononitrate [periplasm] | several | - | - | -
Isosorbide 5-Mononitrate  diffusion extracellular to periplasm | Isosorbide 5-Mononitrate [extracellular space] <-> Isosorbide 5-Mononitrate [periplasm] | several | - | - | -
Ketoprofen Glucuronide diffusion extracellular to periplasm | Ketoprofen Glucuronide [extracellular space] <-> Ketoprofen Glucuronide [periplasm] | several | - | - | -
Glucuronate transport in via proton symport Ketoprofen Glucuronide, periplasmatic | H+ [periplasm] + Ketoprofen Glucuronide [periplasm] -> H+ [cytosol] + Ketoprofen Glucuronide [cytosol] | several | - | - | -
beta-glucuronidase reaction product export Ketoprofen (2-(3-Benzoylphenyl)Propionic Acid), periplasmatic | Ketoprofen (2-(3-Benzoylphenyl)Propionic Acid) [cytosol] -> Ketoprofen (2-(3-Benzoylphenyl)Propionic Acid) [periplasm] | several | - | - | -
Ketoprofen (2-(3-Benzoylphenyl)Propionic Acid) diffusion extracellular to periplasm | Ketoprofen (2-(3-Benzoylphenyl)Propionic Acid) [extracellular space] <-> Ketoprofen (2-(3-Benzoylphenyl)Propionic Acid) [periplasm] | several | - | - | -
potassium diffusion extracellular to periplasm | potassium [extracellular space] <-> potassium [periplasm] | several | - | - | -
potassium transport via uniport reversible (facilitated diffusion), periplasmatic | potassium [periplasm] <-> potassium [cytosol] | several | - | - | -
potassium proton antiporter irreversible, periplasmatic | H+ [periplasm] + potassium [cytosol] -> H+ [cytosol] + potassium [periplasm] | several | - | - | -
Lactulose diffusion extracellular to periplasm | Lactulose [extracellular space] <-> Lactulose [periplasm] | several | - | - | -
Lactulose transport via proton symport, periplasmatic | H+ [periplasm] + Lactulose [periplasm] <-> H+ [cytosol] + Lactulose [cytosol] | several | - | - | -
D-lactate diffusion extracellular to periplasm | D-lactate [extracellular space] <-> D-lactate [periplasm] | several | - | - | -
D-Lactate Transport via Proton Symport, periplasmatic | H+ [periplasm] + D-lactate [periplasm] <-> H+ [cytosol] + D-lactate [cytosol] | several | - | - | -
L-lactate diffusion extracellular to periplasm | L-lactate [extracellular space] <-> L-lactate [periplasm] | several | - | - | -
L-Lactate Reversible Transport via Proton Symport, periplasmatic | H+ [periplasm] + L-lactate [periplasm] <-> H+ [cytosol] + L-lactate [cytosol] | several | - | - | -
Lactose diffusion extracellular to periplasm | Lactose [extracellular space] <-> Lactose [periplasm] | several | - | - | -
lactose transport via ABC system (import), periplasmatic | ATP [cytosol] + H2O [cytosol] + Lactose [periplasm] -> ADP [cytosol] + H+ [cytosol] + Lactose [cytosol] + phosphate [cytosol] | several | - | - | -
Lactose transport via proton symport, periplasmatic | H+ [periplasm] + Lactose [periplasm] <-> H+ [cytosol] + Lactose [cytosol] | several | - | - | -
L-cysteate(1-) diffusion extracellular to periplasm | L-cysteate(1-) [extracellular space] <-> L-cysteate(1-) [periplasm] | several | - | - | -
L-cysteate transport via ABC system, periplasmatic | L-cysteate(1-) [periplasm] + ATP [cytosol] + H2O [cytosol] -> L-cysteate(1-) [cytosol] + ADP [cytosol] + H+ [cytosol] + phosphate [cytosol] | several | - | - | -
L-leucine diffusion extracellular to periplasm | L-leucine [extracellular space] <-> L-leucine [periplasm] | several | - | - | -
L-leucine transport via ABC system, periplasmatic | ATP [cytosol] + H2O [cytosol] + L-leucine [periplasm] -> ADP [cytosol] + H+ [cytosol] + L-leucine [cytosol] + phosphate [cytosol] | several | - | - | -
L-leucine reversible transport via proton symport, periplasmatic | H+ [periplasm] + L-leucine [periplasm] <-> H+ [cytosol] + L-leucine [cytosol] | several | - | - | -
beta-glucuronidase reaction product export Losartan-E3174/ losartan-M6, periplasmatic | Losartan-E3174/ losartan-M6 [cytosol] -> Losartan-E3174/ losartan-M6 [periplasm] | several | - | - | -
Losartan-E3174/ losartan-M6 diffusion extracellular to periplasm | Losartan-E3174/ losartan-M6 [extracellular space] <-> Losartan-E3174/ losartan-M6 [periplasm] | several | - | - | -
Losartan-N1-glucuronide diffusion extracellular to periplasm | Losartan-N1-glucuronide [extracellular space] <-> Losartan-N1-glucuronide [periplasm] | several | - | - | -
Glucuronate transport in via proton symport Losartan-N1-glucuronide, periplasmatic | H+ [periplasm] + Losartan-N1-glucuronide [periplasm] -> H+ [cytosol] + Losartan-N1-glucuronide [cytosol] | several | - | - | -
Losartan-M4 (glucuronide derivative) diffusion extracellular to periplasm | Losartan-M4 (glucuronide derivative) [extracellular space] <-> Losartan-M4 (glucuronide derivative) [periplasm] | several | - | - | -
Glucuronate transport in via proton symport Losartan-M4 (glucuronide derivative), periplasmatic | H+ [periplasm] + Losartan-M4 (glucuronide derivative) [periplasm] -> H+ [cytosol] + Losartan-M4 (glucuronide derivative) [cytosol] | several | - | - | -
Losartan-N2-glucuronide / Losartan-M7 diffusion extracellular to periplasm | Losartan-N2-glucuronide / Losartan-M7 [extracellular space] <-> Losartan-N2-glucuronide / Losartan-M7 [periplasm] | several | - | - | -
Glucuronate transport in via proton symport Losartan-N2-glucuronide / Losartan-M7, periplasmatic | H+ [periplasm] + Losartan-N2-glucuronide / Losartan-M7 [periplasm] -> H+ [cytosol] + Losartan-N2-glucuronide / Losartan-M7 [cytosol] | several | - | - | -
beta-glucuronidase reaction product export Losartan, periplasmatic | Losartan [cytosol] -> Losartan [periplasm] | several | - | - | -
Losartan diffusion extracellular to periplasm | Losartan [extracellular space] <-> Losartan [periplasm] | several | - | - | -
Maltohexaose diffusion extracellular to periplasm | Maltohexaose [extracellular space] <-> Maltohexaose [periplasm] | several | - | - | -
maltohexaose transport via ABC system, periplasmatic | ATP [cytosol] + H2O [cytosol] + Maltohexaose [periplasm] -> ADP [cytosol] + H+ [cytosol] + Maltohexaose [cytosol] + phosphate [cytosol] | several | - | - | -
maltotriose diffusion extracellular to periplasm | maltotriose [extracellular space] <-> maltotriose [periplasm] | several | - | - | -
Maltotriose transport via ABC system, periplasmatic | ATP [cytosol] + H2O [cytosol] + maltotriose [periplasm] -> ADP [cytosol] + H+ [cytosol] + maltotriose [cytosol] + phosphate [cytosol] | several | 3.6.3 | - | -
Maltose diffusion extracellular to periplasm | Maltose [extracellular space] <-> Maltose [periplasm] | several | - | - | -
maltose transport via ABC system, periplasmatic | ATP [cytosol] + H2O [cytosol] + Maltose [periplasm] -> ADP [cytosol] + H+ [cytosol] + Maltose [cytosol] + phosphate [cytosol] | several | 3.6.3.19 | - | -
maltose transport via PEP:Pyr PTS, periplasmatic | Maltose [periplasm] + Phosphoenolpyruvate [cytosol] -> Maltose 6-phosphate [cytosol] + Pyruvate [cytosol] | several | - | - | -
(S)-malate(2-) diffusion extracellular to periplasm | L-malate [extracellular space] <-> L-malate [periplasm] | several | - | - | -
Malate transport via proton symport (2 H), periplasmatic | 2 H+ [periplasm] + L-malate [periplasm] -> 2 H+ [cytosol] + L-malate [cytosol] | several | - | - | -
D-Mannose 6-phosphate diffusion extracellular to periplasm | D-Mannose 6-phosphate [extracellular space] <-> D-Mannose 6-phosphate [periplasm] | several | - | - | -
Mannose-6-phosphate transport via phosphate antiport, periplasmatic | D-Mannose 6-phosphate [periplasm] + 2 phosphate [cytosol] -> D-Mannose 6-phosphate [cytosol] + 2 phosphate [periplasm] | several | - | - | -
mannotriose (beta-1,4) diffusion extracellular to periplasm | mannotriose (beta-1,4) [extracellular space] <-> mannotriose (beta-1,4) [periplasm] | several | - | - | -
mannotriose transport via ABC transporter, periplasmatic | ATP [cytosol] + H2O [cytosol] + mannotriose (beta-1,4) [periplasm] -> ADP [cytosol] + H+ [cytosol] + mannotriose (beta-1,4) [cytosol] + phosphate [cytosol] | several | - | - | -
D-Mannose diffusion extracellular to periplasm | D-Mannose [extracellular space] <-> D-Mannose [periplasm] | several | - | - | -
mannose transport via ABC transporter, periplasmatic | ATP [cytosol] + H2O [cytosol] + D-Mannose [periplasm] -> ADP [cytosol] + H+ [cytosol] + D-Mannose [cytosol] + phosphate [cytosol] | several | - | - | -
D-mannose transport via PEP:Pyr PTS, periplasmatic | D-Mannose [periplasm] + Phosphoenolpyruvate [cytosol] -> D-Mannose 6-phosphate [cytosol] + Pyruvate [cytosol] | several | - | - | -
Midazolam-Glucuronide diffusion extracellular to periplasm | Midazolam-Glucuronide [extracellular space] <-> Midazolam-Glucuronide [periplasm] | several | - | - | -
Glucuronate transport in via proton symport Midazolam-glucuronide, periplasmatic | H+ [periplasm] + Midazolam-Glucuronide [periplasm] -> H+ [cytosol] + Midazolam-Glucuronide [cytosol] | several | - | - | -
Midazolam Glucuronide diffusion extracellular to periplasm | Midazolam Glucuronide [extracellular space] <-> Midazolam Glucuronide [periplasm] | several | - | - | -
Glucuronate transport in via proton symport Midazolam Glucuronide, periplasmatic | H+ [periplasm] + Midazolam Glucuronide [periplasm] -> H+ [cytosol] + Midazolam Glucuronide [cytosol] | several | - | - | -
beta-glucuronidase reaction product export Midazolam, periplasmatic | Midazolam [cytosol] -> Midazolam [periplasm] | several | - | - | -
Midazolam diffusion extracellular to periplasm | Midazolam [extracellular space] <-> Midazolam [periplasm] | several | - | - | -
Melibiose diffusion extracellular to periplasm | Melibiose [extracellular space] <-> Melibiose [periplasm] | several | - | - | -
Melibiose transport in via symport, reversible, periplasmatic | H+ [periplasm] + Melibiose [periplasm] <-> H+ [cytosol] + Melibiose [cytosol] | several | - | - | -
methanol diffusion extracellular to periplasm | methanol [extracellular space] <-> methanol [periplasm] | several | - | - | -
Methanol Diffusion, periplasmatic | methanol [periplasm] <-> methanol [cytosol] | several | - | - | -
L-methionyl-L-alanine diffusion extracellular to periplasm | L-methionyl-L-alanine [extracellular space] <-> L-methionyl-L-alanine [periplasm] | several | - | - | -
L-methionyl-L-alanine transport via ABC system, periplasmatic | ATP [cytosol] + H2O [cytosol] + L-methionyl-L-alanine [periplasm] -> ADP [cytosol] + H+ [cytosol] + L-methionyl-L-alanine [cytosol] + phosphate [cytosol] | several | - | - | -
L-methionine-R-sulfoxide diffusion extracellular to periplasm | L-methionine-R-sulfoxide [extracellular space] <-> L-methionine-R-sulfoxide [periplasm] | several | - | - | -
L-methionine R-oxide transport via ABC system, periplasmatic | ATP [cytosol] + H2O [cytosol] + L-methionine-R-sulfoxide [periplasm] -> ADP [cytosol] + H+ [cytosol] + L-methionine-R-sulfoxide [cytosol] + phosphate [cytosol] | several | - | - | -
L-Methionine Sulfoxide diffusion extracellular to periplasm | L-Methionine Sulfoxide [extracellular space] <-> L-Methionine Sulfoxide [periplasm] | several | - | - | -
L-methionine S-oxide transport via ABC system, periplasmatic | ATP [cytosol] + H2O [cytosol] + L-Methionine Sulfoxide [periplasm] -> ADP [cytosol] + H+ [cytosol] + L-Methionine Sulfoxide [cytosol] + phosphate [cytosol] | several | - | - | -
D-Methionine diffusion extracellular to periplasm | D-Methionine [extracellular space] <-> D-Methionine [periplasm] | several | - | - | -
D-methionine transport via ABC system, periplasmatic | ATP [cytosol] + H2O [cytosol] + D-Methionine [periplasm] -> ADP [cytosol] + H+ [cytosol] + D-Methionine [cytosol] + phosphate [cytosol] | several | - | - | -
L-methionine diffusion extracellular to periplasm | L-methionine [extracellular space] <-> L-methionine [periplasm] | several | - | - | -
magnesium diffusion extracellular to periplasm | magnesium [extracellular space] <-> magnesium [periplasm] | several | - | - | -
magnesium transport via ABC system, periplasmatic | ATP [cytosol] + H2O [cytosol] + magnesium [periplasm] -> ADP [cytosol] + H+ [cytosol] + magnesium [cytosol] + phosphate [cytosol] | several | - | - | -
magnesium transport in/out via permease (no H+), periplasmatic | magnesium [cytosol] <-> magnesium [periplasm] | several | - | - | -
Misonidazole Glucuronide diffusion extracellular to periplasm | Misonidazole Glucuronide [extracellular space] <-> Misonidazole Glucuronide [periplasm] | several | - | - | -
Glucuronate transport in via proton symport Misonidazole Glucuronide, periplasmatic | H+ [periplasm] + Misonidazole Glucuronide [periplasm] -> H+ [cytosol] + Misonidazole Glucuronide [cytosol] | several | - | - | -
beta-glucuronidase reaction product export Misonidazole, periplasmatic | Misonidazole [cytosol] -> Misonidazole [periplasm] | several | - | - | -
Misonidazole diffusion extracellular to periplasm | Misonidazole [extracellular space] <-> Misonidazole [periplasm] | several | - | - | -
Menaquinone Secretion/ Uptake (Menaquinone 8), periplasmatic | Menaquinone 8 [cytosol] <-> Menaquinone 8 [periplasm] | several | - | - | -
Menaquinone 8 diffusion extracellular to periplasm | Menaquinone 8 [extracellular space] <-> Menaquinone 8 [periplasm] | several | - | - | -
Mn2+ diffusion extracellular to periplasm | Mn2+ [extracellular space] <-> Mn2+ [periplasm] | several | - | - | -

Subsystem: Transport, periplasmatic